Pathway: Quorum sensing - Enterobacter sp. LU1
KEGG pathway entl02024
Organism: Enterobacter sp. LU1 (Prokaryotes > Bacteria > Enterobacteria > Enterobacter)
Genes are placed on KEGG's reference pathway by orthology. The organism may not use every step.
Only part of this genome's gene assignments is listed here.
Class: Cellular Processes > Cellular community - prokaryotes

Interactions and regulation (reference wiring, genes placed by orthology):
* qseC activates qseB and glrR by phosphorylation.
* crp induces expression of zur.

Genes:
* ribA (FZF21_20430): GTP cyclohydrolase II [K01497; EC 3.5.4.25]
* aroH (FZF21_00845): 3-deoxy-7-phosphoheptulonate synthase [K01626; EC 2.5.1.54]
* aroG (FZF21_03240): 3-deoxy-7-phosphoheptulonate synthase [K01626; EC 2.5.1.54]
* aroF (FZF21_16020): 3-deoxy-7-phosphoheptulonate synthase [K01626; EC 2.5.1.54]
* fadD (FZF21_19630): long-chain-fatty-acid---CoA ligase [K01897; EC 6.2.1.3]
* livK (FZF21_11675): high-affinity branched-chain amino acid ABC transporter substrate-binding protein LivK [K01999]
* secB (FZF21_09220): preprotein translocase subunit SecB [K03071]
* secE (FZF21_08775): preprotein translocase subunit SecE [K03073]
* secG (FZF21_12955): preprotein translocase subunit SecG [K03075]
* secY (FZF21_12310): preprotein translocase subunit SecY [K03076]
* ffh (FZF21_15965): signal recognition particle subunit SRP54 [K03106; EC 3.6.5.4]
* ftsY (FZF21_11635): fused signal recognition particle receptor [K03110]
* yajC (FZF21_05350): preprotein translocase subunit YajC [K03210]
* yidC (FZF21_10045): YidC/Oxa1 family membrane protein insertase [K03217]
* hfq (FZF21_07900): host factor-I protein [K03666]
* qseC (FZF21_13720): two-component system, OmpR family, sensor histidine kinase QseC [K07645; EC 2.7.13.3]
* qseB (FZF21_13725): two-component system, OmpR family, response regulator QseB [K07666]
* glrR (FZF21_16480): two-component system, NtrC family, response regulator GlrR [K07715]
* zur (FZF21_08465): Fur family transcriptional regulator, zinc uptake regulator [K09823]
* oppF (FZF21_20200): oligopeptide transport system ATP-binding protein [K10823]
* crp (FZF21_12045): CRP/FNR family transcriptional regulator, cyclic AMP receptor protein [K10914]
* lsrK (FZF21_13340): autoinducer-2 kinase [K11216; EC 2.7.1.189]
* ribD (FZF21_05310): diaminohydroxyphosphoribosylaminopyrimidine deaminase / 5-amino-6-(5-phosphoribosylamino)uracil reductase [K11752; EC 3.5.4.26, 1.1.1.193]
* pdeR (FZF21_20480): c-di-GMP phosphodiesterase Gmr [K14051; EC 3.1.4.52]
* oppC (FZF21_20190): oligopeptide transport system permease protein [K15582]
* FZF21_20195: ABC transporter ATP-binding protein [K15583]
* FZF21_02840: efflux transporter outer membrane subunit [K18139]
